Biotin metabolism in Escherichia coli PA5
Subsystem of AGORA2 Escherichia coli PA5, a genome-scale metabolic model of Escherichia coli PA5, version 2.01. It holds 17 reactions and 9 genes.

reaction | equation | compartment | EC | gene rule | PMID
8-amino-7-oxononanoate synthase | L-alanine + H+ + Pimeloyl-CoA <=> 8-Amino-7-oxononanoate + CO2 + CoA | cytosol | 2.3.1.47 | - | -
adenosylmethionine-8-amino-7-oxononanoate transaminase | 8-Amino-7-oxononanoate + S-Adenosyl-L-methionine <=> S-Adenosyl-4-methylthio-2-oxobutanoate + 7,8-Diaminononanoate | cytosol | 2.6.1.62 | 1005490.3.876.peg | -
dethiobiotin synthase | ATP + CO2 + 7,8-Diaminononanoate => ADP + Dethiobiotin + 3 H+ + phosphate | cytosol | 6.3.3.3 | 1005490.3.2094.peg or 1005490.3.880.peg | -
Biotin synthase | S-Adenosyl-L-methionine + Dethiobiotin + Sulfur => Biotin + 5-Deoxyadenosine + H+ + L-methionine | cytosol | 2.8.1.6 | 1005490.3.877.peg | -
Biotin sulfoxide reductase | d-biotin d-sulfoxide + H+ + NADH => Biotin + H2O + NAD+ | cytosol | 1.-.-.- | ECPA5_RS04375 | -
Biotin sulfoxide reductase | d-biotin d-sulfoxide + H+ + NADPH => Biotin + H2O + NADP+ | cytosol | 1.-.-.- | ECPA5_RS04375 | -
biotin-carboxyl-carrier-protein:carbon-dioxide ligase (ADP-forming) | Holocarboxylase (biotin covalent bound to Lys residue of apoC) + ATP + Bicarbonate => ADP + Carboxybiotin-carboxyl-carrier protein + H+ + phosphate | cytosol | - | ECPA5_RS05900 and unknown gene and ECPA5_RS02195 and ECPA5_RS05905 | -
Malonyl-CoA methyltransferase BioC | S-Adenosyl-L-methionine + Malonyl-CoA => S-Adenosyl-L-homocysteine + Malonyl-CoA methyl ester | cytosol | 2.1.1.197 | - | -
Malonyl-CoA condensation catalyzed by FabH | H+ + Malonyl-[acyl-carrier protein] + Malonyl-CoA methyl ester => 3-ketoglutaryl-ACP methyl ester + CO2 + CoA | cytosol | - | - | -
3-ketoacyl-ACP-reductase (FabG) | 3-ketoglutaryl-ACP methyl ester + H+ + NADPH => 3-hydroxyglutaryl-ACP methyl ester + NADP+ | cytosol | - | - | -
3-hydroxyacyl-ACP-dehydratase (FabZ) | 3-hydroxyglutaryl-ACP methyl ester => Enoylglutaryl-ACP methyl ester + H2O | cytosol | - | - | -
Enoyl-ACP-reductase (FabI) | Enoylglutaryl-ACP methyl ester + H+ + NADPH => Glutaryl-ACP methyl ester + NADP+ | cytosol | - | - | -
Glutaryl-ACP condensation catalyzed by FabB or FabF | Glutaryl-ACP methyl ester + H+ + Malonyl-[acyl-carrier protein] => 3-ketopimeloyl-ACP methyl ester + acyl carrier protein + CO2 | cytosol | - | - | -
3-ketoacyl-ACP-reductase (FabG) | 3-ketopimeloyl-ACP methyl ester + H+ + NADPH => 3-hydroxypimeloyl-ACP methyl ester + NADP+ | cytosol | - | - | -
3-hydroxyacyl-ACP-dehydratase (FabZ) | 3-hydroxypimeloyl-ACP methyl ester => Enoylpimeloyl-ACP methyl ester + H2O | cytosol | - | - | -
Enoyl-ACP-reductase (FabI) | Enoylpimeloyl-ACP methyl ester + H+ + NADPH => NADP+ + Pimeloyl-ACP methyl ester | cytosol | - | - | -
Cleavage of ester from pimeloyl-ACP methyl ester (BioH) | H2O + Pimeloyl-ACP methyl ester => H+ + methanol + Pimeloyl-ACP | cytosol | 3.1.1.85 | 1005490.3.4123_4.peg | -